One subsystem of Path2Models BMID000000141381, a genome-scale metabolic model of Archaeoglobus veneficus (strain DSM 11195 / SNP6): 1 reaction.
The model assigns no subsystems; reactions are grouped by the KEGG pathway of their KEGG reaction, so a group may be only a fragment of its pathway. Arrows are two-way because the pipeline did not curate directions.

- H(+) + sn-glycerol 3-phosphate(2-) + ADP ⇌ ATP + alditol in the intracellular. ATP:glycerol 3-phosphotransferase (EC 2.7.1.30), no gene assigned.

Subsystem: Glycerolipid metabolism